2702.165 (emmamglass/bacterialvaginosis_interactions): Glycerolipid metabolism
Organism: Gardnerella vaginalis
4 reactions and 6 genes.
The model file names no subsystems; reactions are grouped by the subsystem or pathway that their identifiers have in BiGG, VMH, KEGG or MetaCyc, so a group may be only a fragment of its pathway.
Identifiers like goq:ACH46_11765 are KEGG genes, often of other species, which seem to stand in for this genome's matching genes.

- Glycerol-3-phosphate + H2O → Glycerol + Phosphate in the cytosol. Sn-Glycerol-3-Phosphate Phosphohydrolase (EC 3.1.3.21), encoded by goq:ACH46_11765 or gvh:HMPREF9231_0959.
- Phosphatidylglycerol + Diglucosyl-diacylglycerol ⇌ Glycerophosphoglycoglycerolipid + 1,2-Diacyl-sn-glycerol in the cytosol. Phosphatidylglycerol:Membrane-Derived-Oligosaccharide-D-Glucose Glycerophosphotransferase (EC 2.7.8.20), encoded by ctet:BN906_02139.
- 1,2-Diacyl-sn-glycerol + ATP ⇌ ADP + H+ + 1,2-diacyl-sn-glycerol 3-phosphate in the cytosol. ATP:1,2-diacylglycerol 3-phosphotransferase (EC 2.7.1.107), encoded by apr:Apre_0330 or bcat:BBCT_0352.
- UDP-glucose + 1,2-Diacyl-sn-glycerol ⇌ Glcbeta1->3acyl2Gro + UDP in the cytosol. UDPglucose:1,2-diacylglycerol 3-D-glucosyltransferase (EC 2.4.1.157, 2.4.1.336), encoded by gvg:HMPREF0421_20434.